Carotenoid biosynthesis in an organism or community that the file does not name
Subsystem of ModelinRefCondition_sqdg184_6_9_12_15_c (bgoli/cbmpy-dev), a genome-scale metabolic model of an organism or community that the file does not name. It holds 13 reactions.
The model file names no subsystems; reactions are grouped by the subsystem or pathway that their identifiers have in BiGG, VMH, KEGG or MetaCyc, so a group may be only a fragment of its pathway.

1. Geranylgeranyl-diphosphate_geranylgeranyl-diphosphate geranylgeranyltransferase, EC 2.5.1.32, 2.5.1.99
   2 Geranylgeranyl diphosphate → Diphosphate + Prephytoene diphosphate  (cytosol)

2. prephytoene diphosphate_geranylgeranyl-diphosphategeranylgeranyltransferase
   Prephytoene diphosphate → Diphosphate + Phytoene  (cytosol)

3. Phytoene dehydrogenase
   NAD+ + Phytoene → H+ + NADH + Phytofluene  (cytosol)

4. Phytofluene dehydrogenase(2)
   NADP+ + Phytofluene → H+ + NADPH + zeta-Carotene  (cytosol)

5. zeta-carotene desaturase
   H+ + O2 + NADPH + zeta-Carotene → 2 H2O + NADP+ + Neurosporene  (cytosol)

6. zeta-carotene desaturase(2)
   H+ + O2 + NADPH + Neurosporene → 2 H2O + NADP+ + Lycopene  (cytosol)

7. Lycopene cyclase, EC 5.5.1.19
   Lycopene → gamma-Carotene  (cytosol)

8. gamma carotene bcyclase, EC 5.5.1.19
   gamma-Carotene → beta-Carotene  (cytosol)

9. beta-carotene ketolase, EC 1.13.99, 1.14.99
   O2 + beta-Carotene → H2O + Echinenone  (cytosol)

10. beta-carotene hydroxylase
   H+ + O2 + NADPH + beta-Carotene → H2O + NADP+ + beta-Cryptoxanthin  (cytosol)

11. beta-carotene hydroxylase
   H+ + O2 + NADPH + beta-Cryptoxanthin → H2O + NADP+ + Zeaxanthin  (cytosol)

12. Phytofluene dehydrogenase
   NAD+ + Phytofluene → H+ + NADH + zeta-Carotene  (cytosol)

13. Phytoene dehydrogenase(2)
   NADP+ + Phytoene → H+ + NADPH + Phytofluene  (cytosol)